Biosynthesis of cofactors - Basilea psittacipulmonis
KEGG pathway bpsi01240
Organism: Basilea psittacipulmonis (Prokaryotes > Bacteria > Betaproteobacteria > Basilea)
The steps and any description are KEGG's general ones. This genome's genes are matched to them by orthology.
Class: Pathway map

[Pyrimidine ribonucleotide biosynthesis, UMP => UDP/UTP,CDP/CTP (module M00052, complete in this genome)]
1. UMP <=> UDP. ATP + UMP <=> ADP + UDP (R00158, EC 2.7.4.22). Catalysed by uridylate kinase: IX83_04310.
2. UDP <=> UTP. ATP + UDP <=> ADP + UTP (R00156, EC 2.7.4.6). Catalysed by nucleoside-diphosphate kinase: IX83_04510.
3. UTP => CTP. ATP + UTP + Ammonia <=> ADP + Orthophosphate + CTP (R00571, EC 6.3.4.2). Catalysed by CTP synthase: pyrG (IX83_07300). Alternatively: ATP + UTP + L-Glutamine + H2O <=> ADP + Orthophosphate + CTP + L-Glutamate (R00573, EC 6.3.4.2). Catalysed by CTP synthase: pyrG.
4. CTP <=> CDP. ATP + CDP <=> ADP + CTP (R00570, EC 2.7.4.6). Catalysed by nucleoside-diphosphate kinase: IX83_04510.

[Coenzyme A biosynthesis, pantothenate => CoA (module M00120, complete in this genome)]
1. Pantothenate => D-4'-Phosphopantothenate. ATP + Pantothenate <=> ADP + D-4'-Phosphopantothenate (R03018, EC 2.7.1.33). Catalysed by type III pantothenate kinase: IX83_00475.
2. D-4'-Phosphopantothenate => (R)-4'-Phosphopantothenoyl-L-cysteine. CTP + D-4'-Phosphopantothenate + L-Cysteine <=> CMP + Diphosphate + (R)-4'-Phosphopantothenoyl-L-cysteine (R04231, EC 6.3.2.5). Catalysed by phosphopantothenoylcysteine decarboxylase / phosphopantothenate---cysteine ligase: IX83_05270.
3. (R)-4'-Phosphopantothenoyl-L-cysteine => Pantetheine 4'-phosphate. (R)-4'-Phosphopantothenoyl-L-cysteine <=> Pantetheine 4'-phosphate + CO2 (R03269, EC 4.1.1.36). Catalysed by phosphopantothenoylcysteine decarboxylase / phosphopantothenate---cysteine ligase: IX83_05270.
4. Pantetheine 4'-phosphate => Dephospho-CoA. ATP + Pantetheine 4'-phosphate <=> Diphosphate + Dephospho-CoA (R03035, EC 2.7.7.3). Catalysed by pantetheine-phosphate adenylyltransferase: IX83_03435.
5. Dephospho-CoA => CoA. ATP + Dephospho-CoA <=> ADP + CoA (R00130, EC 2.7.1.24). Catalysed by dephospho-CoA kinase: IX83_06625.

[Biotin biosynthesis, pimeloyl-ACP/CoA => biotin (module M00123, complete in this genome)]
1. Pimeloyl-[acyl-carrier protein] => 8-Amino-7-oxononanoate. Pimeloyl-[acyl-carrier protein] + L-Alanine <=> 8-Amino-7-oxononanoate + Acyl-carrier protein + CO2 (R10124, EC 2.3.1.47). Catalysed by 8-amino-7-oxononanoate synthase: IX83_01390.
2. New starting compound: Pimeloyl-CoA => 8-Amino-7-oxononanoate. Pimeloyl-CoA + L-Alanine <=> 8-Amino-7-oxononanoate + CoA + CO2 (R03210, EC 2.3.1.47). Catalysed by 8-amino-7-oxononanoate synthase: IX83_01390.
3. 8-Amino-7-oxononanoate => 7,8-Diaminononanoate. S-Adenosyl-L-methionine + 8-Amino-7-oxononanoate <=> S-Adenosyl-4-methylthio-2-oxobutanoate + 7,8-Diaminononanoate (R03231, EC 2.6.1.62). Catalysed by adenosylmethionine---8-amino-7-oxononanoate aminotransferase: IX83_01395.
4. 7,8-Diaminononanoate => Dethiobiotin. ATP + 7,8-Diaminononanoate + CO2 <=> ADP + Orthophosphate + Dethiobiotin (R03182, EC 6.3.3.3). Catalysed by dethiobiotin synthetase: IX83_01375.
5. Dethiobiotin => Biotin. Dethiobiotin + Sulfur donor + 2 S-Adenosyl-L-methionine + 2 e- + 2 H+ <=> Biotin + 2 L-Methionine + 2 5'-Deoxyadenosine (R01078, EC 2.8.1.6). Catalysed by biotin synthase: IX83_06785.

[Adenine ribonucleotide biosynthesis, IMP => ADP,ATP (module M00049, complete in this genome)]
1. IMP => N6-(1,2-Dicarboxyethyl)-AMP. GTP + IMP + L-Aspartate <=> GDP + Orthophosphate + N6-(1,2-Dicarboxyethyl)-AMP (R01135, EC 6.3.4.4). Catalysed by adenylosuccinate synthase: IX83_04440.
2. N6-(1,2-Dicarboxyethyl)-AMP => AMP. N6-(1,2-Dicarboxyethyl)-AMP <=> Fumarate + AMP (R01083, EC 4.3.2.2). Catalysed by adenylosuccinate lyase: IX83_04540.
3. AMP => ADP. ATP + AMP <=> 2 ADP (R00127, EC 2.7.4.3). Catalysed by adenylate kinase: IX83_02935.
4. ADP => ATP. ATP + NDP <=> ADP + Nucleoside triphosphate (R00331, EC 2.7.4.6). Catalysed by nucleoside-diphosphate kinase: IX83_04510.

[C1-unit interconversion, prokaryotes (module M00140, complete in this genome)]
1. Tetrahydrofolate => 5,10-Methylenetetrahydrofolate. 5,10-Methylenetetrahydrofolate + Glycine + H2O <=> Tetrahydrofolate + L-Serine (R00945, EC 2.1.2.1). Catalysed by glycine hydroxymethyltransferase: glyA (IX83_02730).
2. 5,10-Methylenetetrahydrofolate <=> 5,10-Methenyltetrahydrofolate. 5,10-Methylenetetrahydrofolate + NADP+ <=> 5,10-Methenyltetrahydrofolate + NADPH (R01220, EC 1.5.1.5). Catalysed by methylenetetrahydrofolate dehydrogenase (NADP+) / methenyltetrahydrofolate cyclohydrolase: IX83_03785.
3. 5,10-Methenyltetrahydrofolate <=> 10-Formyltetrahydrofolate. 5,10-Methenyltetrahydrofolate + H2O <=> 10-Formyltetrahydrofolate + H+ (R01655, EC 3.5.4.9). Catalysed by methylenetetrahydrofolate dehydrogenase (NADP+) / methenyltetrahydrofolate cyclohydrolase: IX83_03785.
4. 10-Formyltetrahydrofolate => Tetrahydrofolate. Tetrahydrofolate + Formate + ATP <=> ADP + Orthophosphate + 10-Formyltetrahydrofolate (R00943, EC 6.3.4.3). Catalysed by formate--tetrahydrofolate ligase: IX83_04175.

[Lipoic acid biosynthesis, plants and bacteria, octanoyl-ACP => dihydrolipoyl-E2/H (module M00881, complete in this genome)]
1. Octanoyl-[acp] => [Lipoyl-carrier protein E2]-N6-octanoyl-L-lysine. Octanoyl-[acp] + Lipoyl-carrier protein E2 <=> [Lipoyl-carrier protein E2]-N6-octanoyl-L-lysine + Acyl-carrier protein (R12427, EC 2.3.1.181). Catalysed by lipoyl(octanoyl) transferase: IX83_00505.
2. [Lipoyl-carrier protein E2]-N6-octanoyl-L-lysine => Enzyme N6-(dihydrolipoyl)lysine. [Lipoyl-carrier protein E2]-N6-octanoyl-L-lysine + [Fe-S] cluster scaffold protein carrying a [4Fe-4S]2+ cluster + 2 S-Adenosyl-L-methionine + 2 Reduced [2Fe-2S] ferredoxin + 8 H+ <=> Enzyme N6-(dihydrolipoyl)lysine + [Fe-S] cluster scaffold protein + 2 Hydrogen sulfide + 4 Fe2+ + 2 L-Methionine + 2 5'-Deoxyadenosine + 2 Oxidized [2Fe-2S] ferredoxin (R12423, EC 2.8.1.8). Catalysed by lipoyl synthase: IX83_00510.
3. From the substrate of step 1: Octanoyl-[acp] => [Glycine cleavage system H]-N6-octanoyl-L-lysine. Octanoyl-[acp] + Glycine cleavage system H <=> [Glycine cleavage system H]-N6-octanoyl-L-lysine + Acyl-carrier protein (R12428, EC 2.3.1.181). Catalysed by lipoyl(octanoyl) transferase: IX83_00505.
4. [Glycine cleavage system H]-N6-octanoyl-L-lysine => Dihydrolipoylprotein. [Glycine cleavage system H]-N6-octanoyl-L-lysine + [Fe-S] cluster scaffold protein carrying a [4Fe-4S]2+ cluster + 2 S-Adenosyl-L-methionine + 2 Reduced [2Fe-2S] ferredoxin + 8 H+ <=> Dihydrolipoylprotein + [Fe-S] cluster scaffold protein + 2 Hydrogen sulfide + 4 Fe2+ + 2 L-Methionine + 2 5'-Deoxyadenosine + 2 Oxidized [2Fe-2S] ferredoxin (R12424, EC 2.8.1.8). Catalysed by lipoyl synthase: IX83_00510.

[Heme biosynthesis, plants and bacteria, glutamate => heme (module M00121, partly present)]
1. L-Glutamate => L-Glutamyl-tRNA(Glu). tRNA(Glu) + L-Glutamate + ATP <=> L-Glutamyl-tRNA(Glu) + Diphosphate + AMP (R05578, EC 6.1.1.17). Catalysed by glutamyl-tRNA synthetase: IX83_06305.
2. L-Glutamyl-tRNA(Glu) => (S)-4-Amino-5-oxopentanoate. L-Glutamyl-tRNA(Glu) + NADPH + H+ <=> (S)-4-Amino-5-oxopentanoate + tRNA(Glu) + NADP+ (R04109, EC 1.2.1.70). Catalysed by glutamyl-tRNA reductase: IX83_00875.
3. (S)-4-Amino-5-oxopentanoate => 5-Aminolevulinate. 5-Aminolevulinate <=> (S)-4-Amino-5-oxopentanoate (R02272, EC 5.4.3.8). Catalysed by glutamate-1-semialdehyde 2,1-aminomutase: IX83_02155.
4. 5-Aminolevulinate => Porphobilinogen. 2 5-Aminolevulinate <=> Porphobilinogen + 2 H2O (R00036, EC 4.2.1.24). Catalysed by porphobilinogen synthase: IX83_01075.
5. Porphobilinogen => Hydroxymethylbilane. 4 Porphobilinogen + H2O <=> Hydroxymethylbilane + 4 Ammonia (R00084, EC 2.5.1.61). Catalysed by hydroxymethylbilane synthase: IX83_05045.
6. Hydroxymethylbilane => Uroporphyrinogen III. Hydroxymethylbilane <=> Uroporphyrinogen III + H2O (R03165, EC 4.2.1.75). Catalysed by uroporphyrinogen-III synthase: IX83_05040.
7. Uroporphyrinogen III => Coproporphyrinogen III. Uroporphyrinogen III <=> Coproporphyrinogen III + 4 CO2 (R03197, EC 4.1.1.37). Catalysed by uroporphyrinogen decarboxylase: IX83_01645.
8. Coproporphyrinogen III => Protoporphyrinogen IX. Coproporphyrinogen III + 2 S-Adenosyl-L-methionine <=> Protoporphyrinogen IX + 2 CO2 + 2 L-Methionine + 2 5'-Deoxyadenosine (R06895, EC 1.3.98.3). Catalysed by oxygen-independent coproporphyrinogen III oxidase: IX83_08610.
9. Protoporphyrinogen IX => Protoporphyrin. Protoporphyrinogen IX + 3 Acceptor <=> Protoporphyrin + 3 Reduced acceptor (R12605, EC 1.3.99.-). Catalysed by protoporphyrinogen IX oxidase: IX83_02480.
10. Protoporphyrin => Heme. Reaction R00310. No gene is listed for this step.

[Pimeloyl-ACP biosynthesis, BioC-BioH pathway, malonyl-ACP => pimeloyl-ACP (module M00572, partly present)]
1. Malonyl-[acyl-carrier protein] => Malonyl-[acp] methyl ester. S-Adenosyl-L-methionine + Malonyl-[acyl-carrier protein] <=> S-Adenosyl-L-homocysteine + Malonyl-[acp] methyl ester (R09543, EC 2.1.1.197). Catalysed by malonyl-CoA O-methyltransferase: IX83_01035, IX83_01380.
2. Malonyl-[acp] methyl ester => 3-Ketoglutaryl-[acp] methyl ester. Malonyl-[acp] methyl ester + Malonyl-[acyl-carrier protein] <=> 3-Ketoglutaryl-[acp] methyl ester + CO2 + Acyl-carrier protein (R10115, EC 2.3.1.179, 2.3.1.41). Catalysed by 3-oxoacyl-[acyl-carrier-protein] synthase I: IX83_08140; 3-oxoacyl-[acyl-carrier-protein] synthase II: IX83_08015, IX83_08160.
3. 3-Ketoglutaryl-[acp] methyl ester => 3-Hydroxyglutaryl-[acp] methyl ester. 3-Ketoglutaryl-[acp] methyl ester + NADPH + H+ <=> 3-Hydroxyglutaryl-[acp] methyl ester + NADP+ (R10116, EC 1.1.1.100). Catalysed by 3-oxoacyl-[acyl-carrier protein] reductase: fabG (IX83_08025), fabG (IX83_08155).
4. 3-Hydroxyglutaryl-[acp] methyl ester => Enoylglutaryl-[acp] methyl ester. 3-Hydroxyglutaryl-[acp] methyl ester <=> Enoylglutaryl-[acp] methyl ester + H2O (R10117, EC 4.2.1.59). Catalysed by 3-hydroxyacyl-[acyl-carrier-protein] dehydratase: fabZ (IX83_04355).
5. Enoylglutaryl-[acp] methyl ester => Glutaryl-[acp] methyl ester. Enoylglutaryl-[acp] methyl ester + NADPH + H+ <=> Glutaryl-[acp] methyl ester + NADP+ (R10118, EC 1.3.1.10). Catalysed by enoyl-[acyl-carrier protein] reductase I: IX83_06795.
6. Glutaryl-[acp] methyl ester => 3-Ketopimeloyl-[acp] methyl ester. Glutaryl-[acp] methyl ester + Malonyl-[acyl-carrier protein] <=> 3-Ketopimeloyl-[acp] methyl ester + CO2 + Acyl-carrier protein (R10119, EC 2.3.1.179, 2.3.1.41). Catalysed by 3-oxoacyl-[acyl-carrier-protein] synthase I: IX83_08140; 3-oxoacyl-[acyl-carrier-protein] synthase II: IX83_08015, IX83_08160.
7. 3-Ketopimeloyl-[acp] methyl ester => 3-Hydroxypimeloyl-[acp] methyl ester. 3-Ketopimeloyl-[acp] methyl ester + NADPH + H+ <=> 3-Hydroxypimeloyl-[acp] methyl ester + NADP+ (R10120, EC 1.1.1.100). Catalysed by 3-oxoacyl-[acyl-carrier protein] reductase: fabG.
8. 3-Hydroxypimeloyl-[acp] methyl ester => Enoylpimeloyl-[acp] methyl ester. 3-Hydroxypimeloyl-[acp] methyl ester <=> Enoylpimeloyl-[acp] methyl ester + H2O (R10121, EC 4.2.1.59). Catalysed by 3-hydroxyacyl-[acyl-carrier-protein] dehydratase: fabZ.
9. Enoylpimeloyl-[acp] methyl ester => Pimeloyl-[acyl-carrier protein] methyl ester. Enoylpimeloyl-[acp] methyl ester + NADPH + H+ <=> Pimeloyl-[acyl-carrier protein] methyl ester + NADP+ (R10122, EC 1.3.1.10). Catalysed by enoyl-[acyl-carrier protein] reductase I: IX83_06795.
10. Pimeloyl-[acyl-carrier protein] methyl ester => Pimeloyl-[acyl-carrier protein]. Reaction R09725. No gene is listed for this step.

[Riboflavin biosynthesis, plants and bacteria, GTP => riboflavin/FMN/FAD (module M00125, partly present)]
1. GTP => 2,5-Diamino-6-(5-phospho-D-ribosylamino)pyrimidin-4(3H)-one. GTP + 4 H2O <=> Formate + 2,5-Diamino-6-(5-phospho-D-ribosylamino)pyrimidin-4(3H)-one + 2 Orthophosphate (R00425, EC 3.5.4.25). Catalysed by 3,4-dihydroxy 2-butanone 4-phosphate synthase / GTP cyclohydrolase II: IX83_03455.
2. 2,5-Diamino-6-(5-phospho-D-ribosylamino)pyrimidin-4(3H)-one => 5-Amino-6-(5'-phosphoribosylamino)uracil. 2,5-Diamino-6-(5-phospho-D-ribosylamino)pyrimidin-4(3H)-one + H2O <=> 5-Amino-6-(5'-phosphoribosylamino)uracil + Ammonia (R03459, EC 3.5.4.26). Catalysed by diaminohydroxyphosphoribosylaminopyrimidine deaminase / 5-amino-6-(5-phosphoribosylamino)uracil reductase: IX83_07275.
3. 5-Amino-6-(5'-phosphoribosylamino)uracil => 5-Amino-6-(5'-phospho-D-ribitylamino)uracil. 5-Amino-6-(5'-phospho-D-ribitylamino)uracil + NADP+ <=> 5-Amino-6-(5'-phosphoribosylamino)uracil + NADPH + H+ (R03458, EC 1.1.1.193). Catalysed by diaminohydroxyphosphoribosylaminopyrimidine deaminase / 5-amino-6-(5-phosphoribosylamino)uracil reductase: IX83_07275.
4. 5-Amino-6-(5'-phospho-D-ribitylamino)uracil => 5-Amino-6-(1-D-ribitylamino)uracil. Reaction R07280. No gene is listed for this step.
5. New starting compound: D-Ribulose 5-phosphate => L-3,4-Dihydroxybutan-2-one 4-phosphate. D-Ribulose 5-phosphate <=> L-3,4-Dihydroxybutan-2-one 4-phosphate + Formate (R07281, EC 4.1.99.12). Catalysed by 3,4-dihydroxy 2-butanone 4-phosphate synthase / GTP cyclohydrolase II: IX83_03455.
6. 5-Amino-6-(1-D-ribitylamino)uracil + L-3,4-Dihydroxybutan-2-one 4-phosphate => 6,7-Dimethyl-8-(D-ribityl)lumazine. 5-Amino-6-(1-D-ribitylamino)uracil + L-3,4-Dihydroxybutan-2-one 4-phosphate <=> 6,7-Dimethyl-8-(D-ribityl)lumazine + 2 H2O + Orthophosphate (R04457, EC 2.5.1.78). Catalysed by 6,7-dimethyl-8-ribityllumazine synthase: IX83_03460.
7. 6,7-Dimethyl-8-(D-ribityl)lumazine => Riboflavin. 2 6,7-Dimethyl-8-(D-ribityl)lumazine <=> Riboflavin + 5-Amino-6-(1-D-ribitylamino)uracil (R00066, EC 2.5.1.9). Catalysed by riboflavin synthase: IX83_07270.
8. Riboflavin => FMN. ATP + Riboflavin <=> ADP + FMN (R00549, EC 2.7.1.26). Catalysed by riboflavin kinase / FMN adenylyltransferase: IX83_03505.
9. FMN => FAD. ATP + FMN <=> Diphosphate + FAD (R00161, EC 2.7.7.2). Catalysed by riboflavin kinase / FMN adenylyltransferase: IX83_03505.

[Ubiquinone biosynthesis, prokaryotes, chorismate (+ polyprenyl-PP) => ubiquinol (module M00117, partly present)]
1. Chorismate <=> 4-Hydroxybenzoate. Reaction R01302. No gene is listed for this step.
2. 4-Hydroxybenzoate + all-trans-Polyprenyl diphosphate => 4-Hydroxy-3-polyprenylbenzoate. all-trans-Polyprenyl diphosphate + 4-Hydroxybenzoate <=> 4-Hydroxy-3-polyprenylbenzoate + Diphosphate (R05000, EC 2.5.1.39). Catalysed by 4-hydroxybenzoate polyprenyltransferase: IX83_08650.
3. 4-Hydroxy-3-polyprenylbenzoate => 2-Polyprenylphenol. 2-Polyprenylphenol + CO2 <=> 4-Hydroxy-3-polyprenylbenzoate (R04985, EC 4.1.1.98). Catalysed by 4-hydroxy-3-polyprenylbenzoate decarboxylase: IX83_01815; flavin prenyltransferase: IX83_00895.
4. 2-Polyprenylphenol => 2-Polyprenyl-6-hydroxyphenol. 2-Polyprenylphenol + NADPH + H+ + Oxygen <=> 2-Polyprenyl-6-hydroxyphenol + NADP+ + H2O (R08768, EC 1.14.13.240). Catalysed by 2-polyprenylphenol 6-hydroxylase: IX83_01170.
5. 2-Polyprenyl-6-hydroxyphenol => 2-Polyprenyl-6-methoxyphenol. 2-Polyprenyl-6-hydroxyphenol + S-Adenosyl-L-methionine <=> 2-Polyprenyl-6-methoxyphenol + S-Adenosyl-L-homocysteine (R08769, EC 2.1.1.222). Catalysed by 2-polyprenyl-6-hydroxyphenyl methylase / 3-demethylubiquinone-9 3-methyltransferase: IX83_05980.
6. 2-Polyprenyl-6-methoxyphenol => 2-Methoxy-6-all-trans-polyprenyl-1,4-benzoquinol. 2-Polyprenyl-6-methoxyphenol + Oxygen <=> 2-Methoxy-6-all-trans-polyprenyl-1,4-benzoquinol + H2O (R12658, EC 1.14.13.-). Catalysed by 2-octaprenyl-6-methoxyphenol hydroxylase: IX83_06905.
7. 2-Methoxy-6-all-trans-polyprenyl-1,4-benzoquinol => 5-Methoxy-2-methyl-3-(all-trans-polyprenyl)benzene-1,4-diol. S-Adenosyl-L-methionine + 2-Methoxy-6-all-trans-polyprenyl-1,4-benzoquinol <=> S-Adenosyl-L-homocysteine + 5-Methoxy-2-methyl-3-(all-trans-polyprenyl)benzene-1,4-diol (R09737, EC 2.1.1.201). Catalysed by demethylmenaquinone methyltransferase / 2-methoxy-6-polyprenyl-1,4-benzoquinol methylase: IX83_01295.
8. 5-Methoxy-2-methyl-3-(all-trans-polyprenyl)benzene-1,4-diol => 3-Demethylubiquinol. 5-Methoxy-2-methyl-3-(all-trans-polyprenyl)benzene-1,4-diol + Reduced acceptor + Oxygen <=> 3-Demethylubiquinol + Acceptor + H2O (R12067, EC 1.14.99.60). Catalysed by 3-demethoxyubiquinol 3-hydroxylase: IX83_03335.
9. 3-Demethylubiquinol => Ubiquinol. S-Adenosyl-L-methionine + 3-Demethylubiquinol <=> S-Adenosyl-L-homocysteine + Ubiquinol (R12657, EC 2.1.1.64). Catalysed by 2-polyprenyl-6-hydroxyphenyl methylase / 3-demethylubiquinone-9 3-methyltransferase: IX83_05980.

[Tetrahydrofolate biosynthesis, mediated by ribA and trpF, GTP => THF (module M00840, partly present)]
1. GTP => 2,5-Diamino-6-(5-phospho-D-ribosylamino)pyrimidin-4(3H)-one. Reaction R00425 (IX83_03455), as in step 1 of module M00125.
2. 2,5-Diamino-6-(5-phospho-D-ribosylamino)pyrimidin-4(3H)-one => Dihydroneopterin phosphate. Reaction R11072. No gene is listed for this step.
3. Dihydroneopterin phosphate => 7,8-Dihydroneopterin. Reaction R04621. No gene is listed for this step.
4. 7,8-Dihydroneopterin => 6-(Hydroxymethyl)-7,8-dihydropterin. 7,8-Dihydroneopterin <=> Glycolaldehyde + 6-(Hydroxymethyl)-7,8-dihydropterin (R03504, EC 4.1.2.25). Catalysed by 7,8-dihydroneopterin aldolase/epimerase/oxygenase: IX83_01715.
5. 6-(Hydroxymethyl)-7,8-dihydropterin => 6-Hydroxymethyl-7,8-dihydropterin diphosphate. ATP + 6-(Hydroxymethyl)-7,8-dihydropterin <=> AMP + 6-Hydroxymethyl-7,8-dihydropterin diphosphate (R03503, EC 2.7.6.3). Catalysed by 2-amino-4-hydroxy-6-hydroxymethyldihydropteridine diphosphokinase: IX83_06425.
6. From the product of step 4: 6-(Hydroxymethyl)-7,8-dihydropterin => Dihydropteroate. 6-(Hydroxymethyl)-7,8-dihydropterin + 4-Aminobenzoate <=> Dihydropteroate + H2O (R03066, EC 2.5.1.15). Catalysed by dihydropteroate synthase: IX83_06170.
7. From the product of step 5: 6-Hydroxymethyl-7,8-dihydropterin diphosphate => Dihydropteroate. 6-Hydroxymethyl-7,8-dihydropterin diphosphate + 4-Aminobenzoate <=> Diphosphate + Dihydropteroate (R03067, EC 2.5.1.15). Catalysed by dihydropteroate synthase: IX83_06170.
8. Dihydropteroate => Dihydrofolate. ATP + Dihydropteroate + L-Glutamate <=> ADP + Orthophosphate + Dihydrofolate (R02237, EC 6.3.2.12, 6.3.2.17). Catalysed by dihydrofolate synthase / folylpolyglutamate synthase: IX83_04250.
9. Dihydrofolate <=> Tetrahydrofolate. Tetrahydrofolate + NAD+ <=> Dihydrofolate + NADH + H+ (R00936, EC 1.5.1.3). Catalysed by dihydrofolate reductase: IX83_03320. Alternatively: Tetrahydrofolate + NADP+ <=> Dihydrofolate + NADPH + H+ (R00939, EC 1.5.1.3). Catalysed by dihydrofolate reductase: IX83_03320.

[Thiamine biosynthesis, prokaryotes, AIR (+ DXP/glycine) => TMP/TPP (module M00895, partly present)]
1. Sulfur-carrier protein => Adenylyl-[sulfur-carrier protein]. Reaction R07459. No gene is listed for this step.
2. Adenylyl-[sulfur-carrier protein] => Thiocarboxy-[sulfur-carrier protein]. Reaction R07461. No gene is listed for this step.
3. New starting compound: Glycine => Iminoglycine. Glycine + Oxygen <=> Iminoglycine + Hydrogen peroxide (R07463, EC 1.4.3.19). Catalysed by glycine oxidase: IX83_06955.
4. 1-Deoxy-D-xylulose 5-phosphate + Iminoglycine + Thiocarboxy-[sulfur-carrier protein] => 2-[(2R,5Z)-2-Carboxy-4-methylthiazol-5(2H)-ylidene]ethyl phosphate. 1-Deoxy-D-xylulose 5-phosphate + Iminoglycine + Thiocarboxy-[sulfur-carrier protein] <=> 2-[(2R,5Z)-2-Carboxy-4-methylthiazol-5(2H)-ylidene]ethyl phosphate + Sulfur-carrier protein + 2 H2O (R10247, EC 2.8.1.10). Catalysed by thiazole synthase: IX83_06945.
5. 2-[(2R,5Z)-2-Carboxy-4-methylthiazol-5(2H)-ylidene]ethyl phosphate => 2-(2-Carboxy-4-methylthiazol-5-yl)ethyl phosphate. Reaction R09977. No gene is listed for this step.
6. New starting compound: Aminoimidazole ribotide => 4-Amino-2-methyl-5-(phosphooxymethyl)pyrimidine. Aminoimidazole ribotide + S-Adenosyl-L-methionine <=> 4-Amino-2-methyl-5-(phosphooxymethyl)pyrimidine + 5'-Deoxyadenosine + L-Methionine + Formate + CO (R03472, EC 4.1.99.17). Catalysed by phosphomethylpyrimidine synthase: IX83_03550.
7. 4-Amino-2-methyl-5-(phosphooxymethyl)pyrimidine => 4-Amino-5-hydroxymethyl-2-methylpyrimidine diphosphate. ATP + 4-Amino-2-methyl-5-(phosphooxymethyl)pyrimidine <=> ADP + 4-Amino-5-hydroxymethyl-2-methylpyrimidine diphosphate (R04509, EC 2.7.4.7). Catalysed by hydroxymethylpyrimidine/phosphomethylpyrimidine kinase: IX83_06550.
8. 4-Amino-5-hydroxymethyl-2-methylpyrimidine diphosphate + 2-(2-Carboxy-4-methylthiazol-5-yl)ethyl phosphate => Thiamin monophosphate. 4-Amino-5-hydroxymethyl-2-methylpyrimidine diphosphate + 2-(2-Carboxy-4-methylthiazol-5-yl)ethyl phosphate <=> Thiamin monophosphate + Diphosphate + CO2 (R10712, EC 2.5.1.3). Catalysed by thiamine-phosphate pyrophosphorylase: IX83_02160.
9. Thiamin monophosphate => Thiamin diphosphate. ATP + Thiamin monophosphate <=> ADP + Thiamin diphosphate (R00617, EC 2.7.4.16). Catalysed by thiamine-monophosphate kinase: IX83_03470.

[De novo pyrimidine biosynthesis, glutamine (+ PRPP) => UMP (module M00051, partly present)]
1. L-Glutamine => Carbamoyl phosphate. 2 ATP + L-Glutamine + HCO3- + H2O <=> 2 ADP + Orthophosphate + L-Glutamate + Carbamoyl phosphate (R00575, EC 6.3.5.5). Catalysed by carbamoyl-phosphate synthase large subunit: carB (IX83_01950); carbamoyl-phosphate synthase small subunit: IX83_01945.
2. Carbamoyl phosphate => N-Carbamoyl-L-aspartate. Reaction R01397. No gene is listed for this step.
3. N-Carbamoyl-L-aspartate => (S)-Dihydroorotate. (S)-Dihydroorotate + H2O <=> N-Carbamoyl-L-aspartate (R01993, EC 3.5.2.3). Catalysed by dihydroorotase: IX83_02760.
4. (S)-Dihydroorotate => Orotate. (S)-Dihydroorotate + Quinone <=> Orotate + Hydroquinone (R01868, EC 1.3.5.2). Catalysed by dihydroorotate dehydrogenase: IX83_06340.
5. Orotate + 5-Phospho-alpha-D-ribose 1-diphosphate => Orotidine 5'-phosphate. Orotidine 5'-phosphate + Diphosphate <=> Orotate + 5-Phospho-alpha-D-ribose 1-diphosphate (R01870, EC 2.4.2.10). Catalysed by orotate phosphoribosyltransferase: pyrE (IX83_01110).
6. Orotidine 5'-phosphate => UMP. Orotidine 5'-phosphate <=> UMP + CO2 (R00965, EC 4.1.1.23). Catalysed by orotidine-5'-phosphate decarboxylase: IX83_02885.

[Pyridoxal phosphate biosynthesis, erythrose-4P => pyridoxal-P (module M00124, partly present)]
1. D-Erythrose 4-phosphate <=> 4-Phospho-D-erythronate. Reaction R01825. No gene is listed for this step.
2. 4-Phospho-D-erythronate <=> 2-Oxo-3-hydroxy-4-phosphobutanoate. Reaction R04210. No gene is listed for this step.
3. 2-Oxo-3-hydroxy-4-phosphobutanoate <=> O-Phospho-4-hydroxy-L-threonine. O-Phospho-4-hydroxy-L-threonine + 2-Oxoglutarate <=> 2-Oxo-3-hydroxy-4-phosphobutanoate + L-Glutamate (R05085, EC 2.6.1.52). Catalysed by phosphoserine aminotransferase: IX83_05950.
4. O-Phospho-4-hydroxy-L-threonine => 2-Amino-3-oxo-4-phosphonooxybutyrate. O-Phospho-4-hydroxy-L-threonine + NAD+ <=> 2-Amino-3-oxo-4-phosphonooxybutyrate + NADH + H+ (R05681, EC 1.1.1.262). Catalysed by 4-hydroxythreonine-4-phosphate dehydrogenase: IX83_07560.
5. 2-Amino-3-oxo-4-phosphonooxybutyrate => 3-Amino-2-oxopropyl phosphate. 2-Amino-3-oxo-4-phosphonooxybutyrate <=> 3-Amino-2-oxopropyl phosphate + CO2 (R07406, EC 1.1.1.262). Catalysed by 4-hydroxythreonine-4-phosphate dehydrogenase: IX83_07560.
6. 3-Amino-2-oxopropyl phosphate => Pyridoxine phosphate. 3-Amino-2-oxopropyl phosphate + 1-Deoxy-D-xylulose 5-phosphate <=> Pyridoxine phosphate + Orthophosphate + 2 H2O (R05838, EC 2.6.99.2). Catalysed by pyridoxine 5-phosphate synthase: IX83_05300.
7. Pyridoxine phosphate => Pyridoxal phosphate. Pyridoxine phosphate + Oxygen <=> Hydrogen peroxide + Pyridoxal phosphate (R00278, EC 1.4.3.5). Catalysed by pyridoxamine 5'-phosphate oxidase: IX83_07625.

[Molybdenum cofactor biosynthesis, GTP => molybdenum cofactor (module M00880, partly present)]
1. GTP => (8S)-3',8-Cyclo-7,8-dihydroguanosine 5'-triphosphate. GTP + S-Adenosyl-L-methionine + Reduced acceptor <=> (8S)-3',8-Cyclo-7,8-dihydroguanosine 5'-triphosphate + 5'-Deoxyadenosine + L-Methionine + Acceptor (R09394, EC 4.1.99.22). Catalysed by GTP 3',8-cyclase: IX83_05375.
2. (8S)-3',8-Cyclo-7,8-dihydroguanosine 5'-triphosphate => Precursor Z. Reaction R11372. No gene is listed for this step.
3. Precursor Z => Molybdopterin. Precursor Z + 2 Thiocarboxy-[sulfur-carrier protein] <=> Molybdopterin + 2 Sulfur-carrier protein (R09395, EC 2.8.1.12). Catalysed by molybdopterin synthase catalytic subunit: IX83_05355.
4. Molybdopterin => Adenylated molybdopterin. ATP + Molybdopterin <=> Diphosphate + Adenylated molybdopterin (R09726, EC 2.7.7.75). Catalysed by molybdopterin adenylyltransferase: IX83_05370.
5. Adenylated molybdopterin => Molybdoenzyme molybdenum cofactor. Adenylated molybdopterin + Molybdate <=> Molybdoenzyme molybdenum cofactor + AMP + H2O (R09735, EC 2.10.1.1). Catalysed by molybdopterin molybdotransferase: IX83_05380.

[Further reactions]
  Demethylmenaquinol => Menaquinol. Demethylmenaquinol + S-Adenosyl-L-methionine <=> Menaquinol + S-Adenosyl-L-homocysteine (R09736, EC 2.1.1.163). Catalysed by demethylmenaquinone methyltransferase / 2-methoxy-6-polyprenyl-1,4-benzoquinol methylase: IX83_01295.
  Nicotinate D-ribonucleotide => Deamino-NAD+. ATP + Nicotinate D-ribonucleotide <=> Diphosphate + Deamino-NAD+ (R03005, EC 2.7.7.18). Catalysed by nicotinate-nucleotide adenylyltransferase: IX83_04995.
  Deamino-NAD+ => NAD+. ATP + Deamino-NAD+ + L-Glutamine + H2O <=> AMP + Diphosphate + NAD+ + L-Glutamate (R00257, EC 6.3.5.1). Catalysed by NAD+ synthase (glutamine-hydrolysing): IX83_05510.
  D-Glucose 1-phosphate => UDP-glucose. UTP + D-Glucose 1-phosphate <=> Diphosphate + UDP-glucose (R00289, EC 2.7.7.9). Catalysed by UTP--glucose-1-phosphate uridylyltransferase: IX83_00940.
  3-Aminopropanal => beta-Alanine. 3-Aminopropanal + NAD+ + H2O <=> beta-Alanine + NADH + H+ (R00904, EC 1.2.1.3). Catalysed by aldehyde dehydrogenase (NAD+): IX83_03970.
  8-Amino-7-(carboxyamino)nonanoate => Dethiobiotin. 8-Amino-7-(carboxyamino)nonanoate + ATP <=> Dethiobiotin + ADP + Orthophosphate (R12934, EC 6.3.3.3). Catalysed by dethiobiotin synthetase: IX83_01375.
  Chorismate => 4-Amino-4-deoxychorismate. Chorismate + L-Glutamine <=> 4-Amino-4-deoxychorismate + L-Glutamate (R01716, EC 2.6.1.85). Catalysed by para-aminobenzoate synthetase / 4-amino-4-deoxychorismate lyase: IX83_08540.
  4-Amino-4-deoxychorismate => 4-Aminobenzoate. 4-Amino-4-deoxychorismate <=> 4-Aminobenzoate + Pyruvate (R05553, EC 4.1.3.38). Catalysed by para-aminobenzoate synthetase / 4-amino-4-deoxychorismate lyase: IX83_08540.
  GTP => 7,8-Dihydroneopterin 3'-triphosphate. GTP + H2O <=> 7,8-Dihydroneopterin 3'-triphosphate + Formate (R00424, EC 3.5.4.16). Catalysed by GTP cyclohydrolase IB: IX83_03715.
  7,8-Dihydroneopterin 3'-triphosphate => 6-Pyruvoyltetrahydropterin. 7,8-Dihydroneopterin 3'-triphosphate <=> 6-Pyruvoyltetrahydropterin + Triphosphate (R04286, EC 4.2.3.12). Catalysed by 6-pyruvoyltetrahydropterin/6-carboxytetrahydropterin synthase: IX83_08355.
  4-Methyl-5-(2-phosphooxyethyl)thiazole + 4-Amino-5-hydroxymethyl-2-methylpyrimidine diphosphate => Thiamin monophosphate. 4-Amino-5-hydroxymethyl-2-methylpyrimidine diphosphate + 4-Methyl-5-(2-phosphooxyethyl)thiazole <=> Diphosphate + Thiamin monophosphate (R03223, EC 2.5.1.3). Catalysed by thiamine-phosphate pyrophosphorylase: IX83_02160.
  NAD+ => NADP+. ATP + NAD+ <=> ADP + NADP+ (R00104, EC 2.7.1.23). Catalysed by NAD+ kinase: ppnK (IX83_01745).
  Dihydrofolate <=> Folate. Dihydrofolate + NAD+ <=> Folate + NADH + H+ (R02235, EC 1.5.1.3). Catalysed by dihydrofolate reductase: IX83_03320.
  Folate => Tetrahydrofolate. Tetrahydrofolate + 2 NAD+ <=> Folate + 2 NADH + 2 H+ (R00937, EC 1.5.1.3). Catalysed by dihydrofolate reductase: IX83_03320.
  Tetrahydrofolate <=> THF-L-glutamate. ATP + Tetrahydrofolate + L-Glutamate <=> ADP + Orthophosphate + THF-L-glutamate (R00942, EC 6.3.2.17). Catalysed by dihydrofolate synthase / folylpolyglutamate synthase: IX83_04250.
  Folate => Tetrahydrofolate. Tetrahydrofolate + 2 NADP+ <=> Folate + 2 NADPH + 2 H+ (R00940, EC 1.5.1.3). Catalysed by dihydrofolate reductase: IX83_03320.
  Dihydrofolate <=> Folate. Dihydrofolate + NADP+ <=> Folate + NADPH + H+ (R02236, EC 1.5.1.3). Catalysed by dihydrofolate reductase: IX83_03320.
  4-Amino-5-hydroxymethyl-2-methylpyrimidine => 4-Amino-2-methyl-5-(phosphooxymethyl)pyrimidine. ATP + 4-Amino-5-hydroxymethyl-2-methylpyrimidine <=> ADP + 4-Amino-2-methyl-5-(phosphooxymethyl)pyrimidine (R03471, EC 2.7.1.49). Catalysed by hydroxymethylpyrimidine/phosphomethylpyrimidine kinase: IX83_06550.
  Enzyme N6-(dihydrolipoyl)lysine <=> Enzyme N6-(lipoyl)lysine. Enzyme N6-(dihydrolipoyl)lysine + NAD+ <=> Enzyme N6-(lipoyl)lysine + NADH + H+ (R07618, EC 1.8.1.4). Catalysed by dihydrolipoyl dehydrogenase: IX83_01985, IX83_04245.
  L-Methionine => S-Adenosyl-L-methionine. Orthophosphate + Diphosphate + S-Adenosyl-L-methionine <=> ATP + L-Methionine + H2O (R00177, EC 2.5.1.6). Catalysed by S-adenosylmethionine synthetase: IX83_04815.
  Nicotinate => Nicotinate D-ribonucleotide. Nicotinate D-ribonucleotide + Diphosphate + ADP + Orthophosphate <=> Nicotinate + 5-Phospho-alpha-D-ribose 1-diphosphate + ATP + H2O + H+ (R01724, EC 6.3.4.21). Catalysed by nicotinate phosphoribosyltransferase: IX83_01430.
  L-Cysteine => [Enzyme]-S-sulfanylcysteine. [Enzyme]-cysteine + L-Cysteine <=> [Enzyme]-S-sulfanylcysteine + L-Alanine (R07460, EC 2.8.1.7). Catalysed by cysteine desulfurase: IX83_04655.
  7,8-Dihydrobiopterin => Tetrahydrobiopterin. Tetrahydrobiopterin + NADP+ <=> 7,8-Dihydrobiopterin + NADPH + H+ (R11765, EC 1.5.1.3). Catalysed by dihydrofolate reductase: IX83_03320.
  THF-polyglutamate <=> THF-polyglutamate. ATP + THF-polyglutamate(n) + L-Glutamate <=> ADP + Orthophosphate + THF-polyglutamate(n+1) (R04241, EC 6.3.2.17). Catalysed by dihydrofolate synthase / folylpolyglutamate synthase: IX83_04250.

[Modules complete in this genome]
  Adenine ribonucleotide biosynthesis, IMP => ADP,ATP (M00049)
  Pyrimidine ribonucleotide biosynthesis, UMP => UDP/UTP,CDP/CTP (M00052)
  C1-unit interconversion, prokaryotes (M00140)
  Coenzyme A biosynthesis, pantothenate => CoA (M00120)
  Biotin biosynthesis, pimeloyl-ACP/CoA => biotin (M00123)
  Lipoic acid biosynthesis, plants and bacteria, octanoyl-ACP => dihydrolipoyl-E2/H (M00881)
